Phenylalanine metabolism in Staphylococcus aureus subsp aureus M013
Subsystem of AGORA2 Staphylococcus aureus subsp aureus M013, a genome-scale metabolic model of Staphylococcus aureus subsp aureus M013, version 2.01. It holds 11 reactions and 13 genes.

reaction | equation | compartment | EC | gene rule | PMID
3-deoxy-D-arabino-heptulosonate 7-phosphate synthetase | D-Erythrose 4-phosphate + Water + Phosphoenolpyruvate => 2-Dehydro-3-deoxy-D-arabino-heptonate 7-phosphate + hydrogenphosphate | cytosol | 4.1.2.15 | unknown genes and M013TW_RS08990 | -
3-dehydroquinate synthase | 2-Dehydro-3-deoxy-D-arabino-heptonate 7-phosphate => 3-Dehydroquinate + hydrogenphosphate | cytosol | 4.2.3.4 | M013TW_RS07240 | -
3-dehydroquinate dehydratase, irreversible | 3-Dehydroquinate => 3-Dehydroshikimate + Water | cytosol | 4.2.1.10 | M013TW_RS04070 | -
shikimate dehydrogenase | 3-Dehydroshikimate + proton + Nicotinamide adenine dinucleotide phosphate - reduced <=> Nicotinamide adenine dinucleotide phosphate + Shikimate | cytosol | 1.1.1.25 | M013TW_RS08255 | -
shikimate kinase | ATP + Shikimate => ADP + proton + Shikimate 5-phosphate | cytosol | 2.7.1.71 | 1118959.3.1517_1.peg | -
3-phosphoshikimate 1-carboxyvinyltransferase | Phosphoenolpyruvate + Shikimate 5-phosphate <=> 5-O-(1-Carboxyvinyl)-3-phosphoshikimate + hydrogenphosphate | cytosol | 2.5.1.19 | 1118959.3.1378.peg | -
chorismate synthase | 5-O-(1-Carboxyvinyl)-3-phosphoshikimate => chorismate + hydrogenphosphate | cytosol | 4.2.3.5 | 1118959.3.1380_9.peg | -
chorismate mutase | chorismate => Prephenate | cytosol | 5.4.99.5 | 1118959.3.1711_10.peg | -
L-arogenate:2-oxoglutarate aminotransferase | L-Arogenate + Oxaloacetate <=> L-aspartate + Prephenate | cytosol | 2.6.1.57 | 1118959.3.1891_21.peg or 1118959.3.2554_20.peg or 1118959.3.690_17.peg or 1118959.3.94_21.peg | -
prephenate dehydratase | proton + Prephenate => Carbon dioxide + Water + keto-phenylpyruvate | cytosol | 4.2.1.51 | 1118959.3.1870_13.peg | -
Phenylalanine Transaminase | 2-Oxoglutarate + L-phenylalanine <=> L-glutamate + keto-phenylpyruvate | cytosol | 2.6.1.1, 2.6.1.42, 2.6.1.5, 2.6.1.57, 2.6.1.58, 2.6.1.9 | 1118959.3.1891_21.peg or 1118959.3.2554_20.peg or 1118959.3.690_17.peg or 1118959.3.94_21.peg | -